Vitamin B6 metabolism in Vreelandella stevensii S18214
Subsystem of 1177117.3 (emmamglass/ProbioticsAndWomensHealth), a genome-scale metabolic model of Vreelandella stevensii S18214. It holds 12 reactions and 11 genes.
The model file names no subsystems; reactions are grouped by the subsystem or pathway that their identifiers have in BiGG, VMH, KEGG or MetaCyc, so a group may be only a fragment of its pathway.
The model names genes by KEGG entries, such as rru:Rru_A1059. These are probably homologs, not this organism's own genes.

reaction | equation | compartment | EC | gene rule | PMID
rxn38275_c: PYRIDOXINE-4-DEHYDROGENASE-RXN | Pyridoxol + NADP <-> Pyridoxal + NADPH + H+ | cytosol | 1.1.1.65 | rru:Rru_A1059 or hla:Hlac_1321 | -
rxn03951_c: NAD-dependent threonine 4-phosphate dehydrogenase | 4-(Phosphonooxy)-threonine + NAD <-> 2-Amino-3-oxo-4-phosphonooxybutyrate + NADH + H+ | cytosol | 1.1.1.262 | rhj:HZY79_12550 or hhh:CLM76_01490 | -
rxn05116_c: rxn05116 | H+ + 2-Amino-3-oxo-4-phosphonooxybutyrate -> 3-Amino-2-oxopropyl phosphate + CO2 | cytosol | - | rhj:HZY79_12550 or hhh:CLM76_01490 | -
rxn04070_c: pyridoxine 5'-phosphate synthase | 3-Amino-2-oxopropyl phosphate + 1-deoxy-D-xylulose5-phosphate -> 2 H2O + Phosphate + H+ + Pyridoxine phosphate | cytosol | 2.6.99.2 | ctt:CtCNB1_0984 or hhh:CLM76_16475 | -
rxn38693_c: 1.4.3.5 (Plastidal) | Pyridoxine phosphate + O2 -> Pyridoxal phosphate + H2O2 | cytosol | 1.4.3.5 | hhh:CLM76_15165 | -
rxn03445_c: O-Phospho-4-hydroxy-L-threonine:2-oxoglutarate aminotransferase | 4-(Phosphonooxy)-threonine + 2-Oxoglutarate <-> 2-Oxo-3-hydroxy-4-phosphobutanoate + L-Glutamate | cytosol | 2.6.1.52 | hhh:CLM76_15725 | -
rxn02939_c: 4-phospho-D-erythronate:NAD+ 2-oxidoreductase | 4-Phosphoerythronate + NAD <-> 2-Oxo-3-hydroxy-4-phosphobutanoate + NADH + H+ | cytosol | 1.1.1.290 | hhh:CLM76_11905 | -
rxn31960_c: 1.4.3.5 (Plastidal) | Pyridoxamine phosphate + H2O + O2 -> NH3 + Pyridoxal phosphate + H2O2 | cytosol | 1.4.3.5 | hhh:CLM76_15165 | -
rxn01252_c: Pyridoxine:oxygen oxidoreductase (deaminating) | O2 + Pyridoxol -> H2O2 + Pyridoxal | cytosol | 1.1.3.12, 1.4.3.5 | hhh:CLM76_15165 | -
rxn01251_c: Pyridoxamine:oxygen oxidoreductase (deaminating) | PM + H2O + O2 -> NH3 + H2O2 + Pyridoxal | cytosol | 1.4.3.5 | hhh:CLM76_15165 | -
rxn03446_c: O-Phospho-4-hydroxy-L-threonine phospho-lyase (adding water) | H2O + 4-(Phosphonooxy)-threonine -> 4-Hydroxy-L-threonine + Phosphate | cytosol | 4.2.3.1 | hhh:CLM76_03295 | -
rxn01331_c: D-erythrose 4-phosphate:NAD+ oxidoreductase | H2O + NAD + D-Erythrose4-phosphate <-> 4-Phosphoerythronate + NADH + 2 H+ | cytosol | 1.2.1.72 | hhh:CLM76_05120 | -